One subsystem of 16bestgem Thalassiosira pseudonana, a genome-scale metabolic model of Thalassiosira pseudonana: 5 reactions and 11 genes.

- a tetrahydrofolate + L-glutamate + ATP -> a tetrahydrofolate + ADP + phosphate in the cytosol. folylpolyglutamate synthase, encoded by (THAPSDRAFT_9534) or (THAPSDRAFT_29212) or (THAPSDRAFT_36366) or (THAPSDRAFT_34785) or (THAPSDRAFT_bd460) or (THAPSDRAFT_268986).
- a tetrahydrofolate + ATP + formate -> an N10-formyltetrahydrofolate + ADP + phosphate in the cytosol. formate-tetrahydrofolate ligase, encoded by (THAPSDRAFT_33000) or (THAPSDRAFT_1057).
- an N10-formyltetrahydrofolate + L-glutamate + ATP -> an N10-formyltetrahydrofolate + ADP + phosphate in the cytosol. folylpolyglutamate synthase, encoded by (THAPSDRAFT_9534) or (THAPSDRAFT_29212) or (THAPSDRAFT_36366) or (THAPSDRAFT_34785) or (THAPSDRAFT_bd460) or (THAPSDRAFT_268986).
- L-serine + a tetrahydrofolate <-> glycine + a 5,10-methylenetetrahydrofolate + H2O in the cytosol. serine hydroxymethyltransferase, encoded by (THAPSDRAFT_26031) or (THAPSDRAFT_26190 and THAPS_269942) or (THAPS_269942) or (THAPSDRAFT_26190).
- a 5,10-methylenetetrahydrofolate + L-glutamate + ATP -> a 5,10-methylenetetrahydrofolate + ADP + phosphate in the cytosol. folylpolyglutamate synthase, encoded by (THAPSDRAFT_bd460) or (THAPSDRAFT_36366) or (THAPSDRAFT_29212) or (THAPSDRAFT_9534) or (THAPSDRAFT_34785) or (THAPSDRAFT_268986).

Genes: THAPSDRAFT_9534, THAPSDRAFT_29212, THAPSDRAFT_36366, THAPSDRAFT_34785, THAPSDRAFT_bd460, THAPSDRAFT_268986, THAPSDRAFT_33000, THAPSDRAFT_1057, THAPSDRAFT_26031, THAPSDRAFT_26190, THAPS_269942

Subsystem: folate polyglutamylation